One subsystem of Generic genome-scale metabolic model of Homo sapiens (QuantitativeBiology/ai-hackathon-humangem), a genome-scale metabolic model of Homo sapiens: 53 reactions and 30 genes.

- H+ + NADPH + 5alpha-cholesta-8,24-dien-3-one => NADP+ + zymosterol in the endoplasmic reticulum. C-3 Sterol Keto Reductase (Zymosterol) (EC 1.1.1.270), encoded by HSD17B7. PMID 12829805.
- zymosterol => 5alpha-cholesta-7,24-dien-3beta-ol in the endoplasmic reticulum. 3-Beta-Hydroxysteroid-Delta (8), Delta (7)-Isomerase (EC 5.3.3.5), encoded by EBP. PMID 10391219.
- 5alpha-cholesta-7,24-dien-3beta-ol + H+ + NADPH + O2 => 7-dehydrodesmosterol + 2 H2O + NADP+ in the endoplasmic reticulum. Lathosterol Oxidase (EC 1.14.19.20), encoded by SC5D. PMID 10344195.
- 7-dehydrodesmosterol + H+ + NADPH => desmosterol + NADP+ in the endoplasmic reticulum. 7-Dehydrocholesterol Reductase (EC 1.3.1.21), encoded by DHCR7. PMID 9465114.
- desmosterol + FADH2 => cholesterol + FAD in the endoplasmic reticulum. 24-Dehydrocholesterol Reductase [Precursor] (EC 2.3.1.42), encoded by DHCR24. PMID 17984220, 19520779, 19520780.
- desmosterol + H+ + NADPH => cholesterol + NADP+ in the endoplasmic reticulum. Desmosterol Reductase (EC 1.3.1.72), encoded by DHCR24. PMID 17015489, 18216769, 6833883, 11229876.
- lathosterol + NADP+ <=> 5alpha-cholesta-7,24-dien-3beta-ol + H+ + NADPH in the endoplasmic reticulum. Lanosterol D24-Reductase (EC 1.3.1.72), encoded by DHCR24. PMID 7946524.
- H+ + NADPH + zymosterol <=> cholestenol + NADP+ in the endoplasmic reticulum. Delta24-Sterol Reductase (EC 1.3.1.72), encoded by DHCR24. PMID 12162789, 9291139, 9638657.
- lathosterol <=> cholestenol in the endoplasmic reticulum. 5Alpha-Cholest-7-En-3Beta-Ol Delta7-Delta8-Isomerase (EC 5.3.3.5), encoded by EBP. PMID 10391219, 12133002, 4475632, 5810070.
- acetoacetyl-CoA + acetyl-CoA + H2O => CoA + H+ + HMG-CoA in the cytosol. 3-hydroxy-3-methylglutaryl-CoA synthase (acetoacetyl-CoA) (EC 2.3.3.10), encoded by HMGCS1. PMID 7913309, 11087424, 11108725, 1358203, 7893153.
- 2 H+ + HMG-CoA + 2 NADPH => (R)-mevalonate + CoA + 2 NADP+ in the endoplasmic reticulum. hydroxymethylglutaryl-CoA reductase (Ir) (EC 1.1.1.88), encoded by HMGCR. PMID 2991281.
- HMG-CoA => acetoacetate + acetyl-CoA in the peroxisome. hydroxymethylglutaryl-CoA lyase (EC 4.1.3.4), encoded by HMGCL. PMID 11111079.
- acetoacetyl-CoA + CoA <=> 2 acetyl-CoA in the peroxisome. acetyl-CoA:acetyl-CoA C-acetyltransferase (EC 2.3.1.9), encoded by ACAT2. PMID 10064897, 10806397, 1121274, 11330060, 15733928, 1679347, 16927236, 17236799, 1735445, 1979337, 3194209, 6131897, 6378901, 7911016, 8241273.
- (R)-5-diphosphomevalonate + ATP => ADP + CO2 + isopentenyl-pPP + Pi in the cytosol. ATP:(R)-5-diphosphomevalonate carboxy-lyase (adding ATP (EC 4.1.1.33), encoded by MVD. PMID 8626466, 11108725, 12121718, 12520181, 12736493, 12913254, 14972328, 15467276, 17180682, 8626466, 9375384.
- dimethylallyl-PP + isopentenyl-pPP => geranyl-PP + PPi in the cytosol. Dimethylallyl-diphosphate:isopentenyl-diphosphate dimethylallyltranstransferase (EC 2.5.1.1, 2.5.1.10, 2.5.1.29), encoded by GGPS1 or FDPS. PMID 10026212, 9741684, 16684881, 11108725, 12121718, 17180682, 7295734, 8119922, 8188698.
- geranyl-PP + isopentenyl-pPP => farnesyl-PP + PPi in the cytosol. Geranyl-diphosphate:isopentenyl-diphosphate geranyltrans-transferase (EC 2.5.1.1, 2.5.1.10, 2.5.1.29), encoded by GGPS1 or FDPS. PMID 10026212, 9741684, 16684881, 11108725, 12121718, 17180682, 7295734, 8119922, 8188698.
- farnesyl-PP + isopentenyl-pPP => PPi + 2-Trans,6-Trans,10-Trans-Geranylgeranyl Diphosphate in the cytosol. Farnesyltranstransferase (EC 2.5.1.29), encoded by GGPS1. PMID 17477828, 17477829.
- 2 H+ + lanosterol + 3 NADPH + 3 O2 => 4,4-dimethyl-5alpha-cholesta-8,14,24-trien-3beta-ol + formate + 4 H2O + 3 NADP+ in the cytosol. Cytochrome P450 Lanosterol 14-Alpha-Demethylase (NADP) (EC 1.14.14.1), encoded by CYP4F8. PMID 10405341. Closed in the default model.
- H+ + lathosterol + NADPH + O2 => 2 H2O + NADP+ + provitamin D3 in the endoplasmic reticulum. Lathosterol Oxidase (EC 1.14.19.20), encoded by SC5D or CYP7A1. PMID 10344195.
- H+ + NADPH + provitamin D3 => cholesterol + NADP+ in the endoplasmic reticulum. 7-Dehydrocholesterol Reductase (EC 1.3.1.21), encoded by DHCR7. PMID 15670717.
- H+ + NADH + O2 + provitamin D3 => 27alpha-hydroxy-7-dehydrocholesterol + H2O + NAD+ in the cytosol. cytochrome P450 (provitamin D3) (EC 1.14.15.15), encoded by CYP27A1. PMID 11254748, 12581873. Closed in the default model.
- H+ + NADPH + zymosterol => cholestenol + NADP+ in the cytosol. 24-dehydrocholesterol reductase (zymosterol) (EC 1.3.1.72), encoded by DHCR24. PMID 12162789, 9291139, 9638657.
- HMG-CoA => acetoacetate + acetyl-CoA in the mitochondria. (S)-3-hydroxy-3-methylglutaryl-CoA acetoacetate-lyase (acetyl-CoA-forming) (EC 4.1.3.4), encoded by HMGCL or HMGCLL1. PMID 8440722, 164460, 8440722.
- acetoacetate + ATP + CoA => acetoacetyl-CoA + AMP + PPi in the mitochondria. Acetoacetate:CoA ligase (AMP-forming) (EC 6.2.1.16), encoded by AACS. PMID 4073493.
- 2 farnesyl-PP + H+ + NADPH => NADP+ + 2 PPi + squalene in the endoplasmic reticulum. Squalene Synthase (EC 2.5.1.21), encoded by FDFT1. PMID 1318747.
- H+ + NADPH + O2 + squalene => H2O + NADP+ + squalene 2,3-oxide in the endoplasmic reticulum. Squalene Epoxidase, Endoplasmic Reticular (NADP) (EC 1.14.14.17), encoded by SQLE. PMID 1964954.
- squalene 2,3-oxide => lanosterol in the endoplasmic reticulum. Lanosterol Synthase (EC 5.4.99.7), encoded by LSS. PMID 17925399, 17925400, 18830876, 18830877.
- 2 H+ + lanosterol + 3 NADPH + 3 O2 => 4,4-dimethyl-5alpha-cholesta-8,14,24-trien-3beta-ol + formate + 4 H2O + 3 NADP+ in the endoplasmic reticulum. Lanosterol, NADPH:Oxygen Oxidoreductase (14-Methyl Cleaving) (EC 1.14.14.154), encoded by CYP51A1. PMID 11969204, 7946524.
- 4,4-dimethyl-5alpha-cholesta-8,14,24-trien-3beta-ol + H+ + NADPH => 14-demethyllanosterol + NADP+ in the endoplasmic reticulum. C-14 Sterol Reductase (EC 1.3.1.70), encoded by TM7SF2. PMID 11969204, 16784888, 7946524.
- 14-demethyllanosterol + 3 H+ + 3 NADPH + 3 O2 => 4alpha-carboxy-4beta-methyl-5alpha-cholesta-8,24-dien-3beta-ol + 4 H2O + 3 NADP+ in the endoplasmic reticulum. C-4 Sterol Methyl Oxidase (4, 4-Dimethylzymosterol) (EC 1.14.18.9), encoded by MSMO1.
- 4alpha-carboxy-4beta-methyl-5alpha-cholesta-8,24-dien-3beta-ol + NADP+ => 3-keto-4-methylzymosterol + CO2 + H+ + NADPH in the endoplasmic reticulum. C-3 Sterol Dehydrogenase (4-Methylzymosterol) (EC 1.1.1.170), encoded by NSDHL. PMID 10710235, 14506130.
- 3-keto-4-methylzymosterol + H+ + NADPH <=> 4alpha-methylzymosterol + NADP+ in the endoplasmic reticulum. Hydroxysteroid (17-Beta) Dehydrogenase 7 (EC 1.1.1.270), encoded by HSD17B7. PMID 10544267, 12732193, 12829805.
- 4alpha-carboxy-4beta-methyl-5alpha-cholesta-8,24-dien-3beta-ol + NAD+ => 3-keto-4-methylzymosterol + CO2 + H+ + NADH in the endoplasmic reticulum. C-3 Sterol Dehydrogenase (4-Methylzymosterol) (EC 1.1.1.170), encoded by NSDHL. PMID 12829805.
- 2 farnesyl-PP => PPi + presqualene-PP in the endoplasmic reticulum. Farnesyl-Diphosphate:Farnesyl-Diphosphate Farnesyltransferase (EC 2.5.1.21), encoded by FDFT1. PMID 11108725, 1527001, 17180682, 7864626, 8509416.
- H+ + NADPH + presqualene-PP => NADP+ + PPi + squalene in the endoplasmic reticulum. Presqualene Diphosphate:Farnesyl-Diphosphate Farnesyltransferase (EC 2.5.1.21), encoded by FDFT1. PMID 10449533, 1527001, 7864626, 8509416.
- 7-dehydrodesmosterol + H+ + NADPH <=> desmosterol + NADP+ in the nucleus. 7-Dehydrocholesterol Reductase (EC 1.3.1.21), encoded by DHCR7. PMID 11111101.
- desmosterol + H+ + NADPH <=> cholesterol + NADP+ in the nucleus. 3-hydroxyacyl-CoA dehydrogenase (desmosterol) (EC 1.1.1.35), no gene assigned. PMID 11111101.
- H+ + NADPH + 4,4-dimethyl-5alpha-cholesta-8,14-dien-3beta-ol <=> 4,4-dimethyl-5alpha-cholesta-8-en-3-beta-ol + NADP+ in the endoplasmic reticulum. Delta14-Sterol Reductase (EC 1.3.1.70), encoded by TM7SF2. PMID 11111101.
- 3 24,25-dihydrolanosterol + CO2 <=> 2 H2O + 3 4,4-dimethyl-5alpha-cholesta-8,14-dien-3beta-ol + 4 One Carbon Unit in the cytosol. 24,25-dihydrolanosterol to 4,4-Dimethylcholesta-8(9),14-Dien-3Beta-Ol conversion, no gene assigned. PMID 11111101.
- CO2 + 3 lanosterol => 3 4,4-dimethyl-5alpha-cholesta-8,14,24-trien-3beta-ol + 2 H2O + 4 One Carbon Unit in the cytosol. lanosterol to 4,4-dimethyl-5alpha-cholesta-8,14,24-trien-3beta-ol conversion, no gene assigned. PMID 11111101.
- 2 H+ + HMG-CoA + 2 NADPH => (R)-mevalonate + CoA + 2 NADP+ in the peroxisome. (R)-Mevalonate:NADP+ oxidoreductase (CoA acylating) (EC 1.1.1.34), encoded by HMGCR. PMID 10698924, 11108725, 12454262, 3745272, 3883347.
- (R)-mevalonate + ATP => (R)-5-phosphomevalonate + ADP + H+ in the peroxisome. Mevalonate Kinase (ATP) (EC 2.7.1.36), encoded by MVK. PMID 11111079.
- (R)-5-phosphomevalonate + ATP => (R)-5-diphosphomevalonate + ADP in the peroxisome. Phosphomevalonate Kinase (EC 2.7.4.2), encoded by PMVK. PMID 11111079.
- (R)-5-diphosphomevalonate + ATP => ADP + CO2 + isopentenyl-pPP + Pi in the peroxisome. Diphosphomevalonate Decarboxylase (EC 4.1.1.33), encoded by MVD. PMID 8188698.
- dimethylallyl-PP + isopentenyl-pPP => geranyl-PP + PPi in the peroxisome. Dimethylallyltranstransferase (EC 2.5.1.1), encoded by FDPS. PMID 8188698.
- geranyl-PP + isopentenyl-pPP => farnesyl-PP + PPi in the peroxisome. Geranyltranstransferase (EC 2.5.1.10), encoded by FDPS. PMID 8188698.
- isopentenyl-pPP <=> dimethylallyl-PP in the peroxisome. Isopentenyl-Diphosphate D-Isomerase (EC 5.3.3.2), encoded by IDI1 or IDI2. PMID 11111079.
- H2O + 1-Gamma-Linolenoyl-Cholesterol, Cholesterol-Ester (18:3, Delta 6, 9, 12) => cholesterol + gamma-linolenate + H+ in the lysosome. sterol esterase (EC 3.1.1.13), encoded by LIPA or CEL. PMID 377822.
- H2O + 1-Linoleoyl-Cholesterol, Cholesterol-Ester (18:2, Delta 9, 12) => cholesterol + H+ + linoleate in the lysosome. Hydrolysis of 1-Linoleoyl-Cholesterol, Cholesterol-Ester (18:2, Delta 9, 12) (EC 3.1.1.13), encoded by LIPA or CEL. PMID 377822.
- H2O + 1-Vaccenoyl-Cholesterol, Cholesterol-Ester (18:1, Delta 11) => cholesterol + cis-vaccenic acid + H+ in the lysosome. Hydrolysis of 1-Vaccenoyl-Cholesterol, Cholesterol-Ester (18:1, Delta 11) (EC 3.1.1.13), encoded by LIPA or CEL. PMID 377822.
- H2O + Cholesteryl Arachidonate, Cholesterol-Ester (20:4, Delta 5,8,11,14) => arachidonate + cholesterol + H+ in the lysosome. sterol esterase (Cholesteryl Arachidonate) (EC 3.1.1.13), encoded by LIPA or CEL. PMID 377822.
- H2O + Cholesteryl Docosahexanoate, Cholesterol-Ester (22:6, Delta 4,7,10,13,16,19) => cholesterol + DHA + H+ in the lysosome. sterol esterase (EC 3.1.1.13), encoded by LIPA or CEL. PMID 377822.
- (R)-mevalonate + H+ <=> H2O + Mevalonate-Lactone in the cytosol. mevalonate lactonisation, no gene assigned. PMID 11522061.

Subsystem: Cholesterol metabolism